SRR9220223.asm1 (Gibbons-Lab/2021_microbiome_course_data): Aromatic Acid Breakdown
Organism: an organism or community that the file does not name
4 reactions and 7 genes.
The model file names no subsystems; reactions are grouped by the subsystem or pathway that their identifiers have in BiGG, VMH, KEGG or MetaCyc, so a group may be only a fragment of its pathway.

1. HPA permease
   3 Hydroxyphenylacetic acid C8H8O3 [periplasm] + H+ [periplasm] → 3 Hydroxyphenylacetic acid C8H8O3 [cytosol] + H+ [cytosol]
   Genes: k141_134_42
   MetaNetX MNXR94898

2. HPA monooxygenase, EC 1.14.13.3, 1.14.14.9
   3 Hydroxyphenylacetic acid C8H8O3 + H+ + NADH + O2 → 3-4-Dihydroxyphenylacetate + H2O + NAD+  (cytosol)
   Genes: k141_284_128
   KEGG R03299; MetaNetX MNXR94899

3. OPET decarboxylase
   5-Carboxy-2-oxohept-3-enedioate + H+ → 2-Hydroxyhepta-2-4-dienedioate + CO2  (cytosol)
   Genes: k141_34_11
   MetaNetX MNXR142617

4. Phenylacetic acid transport via outer membrane porin
   Phenylacetic acid [extracellular space] ⇌ Phenylacetic acid [periplasm]
   Genes: k141_134_25 or k141_23_21 or k141_278_20 or k141_304_1
   MetaNetX MNXR102320

Genes: k141_134_42, k141_284_128, k141_34_11, k141_134_25, k141_23_21, k141_278_20, k141_304_1